Selenocompound metabolism - Mesorhizobium sp. WSM4904
KEGG pathway mews00450
Organism: Mesorhizobium sp. WSM4904 (Prokaryotes > Bacteria > Alphaproteobacteria > Mesorhizobium)
Genes are placed on KEGG's reference pathway by orthology. The organism may not use every step.
Only part of this genome's gene assignments is listed here.
Class: Metabolism > Metabolism of other amino acids

Reactions:
- Hydrogen selenide => Selenophosphoric acid. ATP + Hydrogen selenide + H2O <=> AMP + Selenophosphoric acid + Orthophosphate (R03595, EC 2.7.9.3). Catalysed by selenide, water dikinase: selD (QAZ47_31325).
- L-Seryl-tRNA(Sec) + Selenophosphoric acid => L-Selenocysteinyl-tRNA(Sec). L-Seryl-tRNA(Sec) + Selenophosphoric acid <=> L-Selenocysteinyl-tRNA(Sec) + Orthophosphate (R08219, EC 2.9.1.1). Catalysed by L-seryl-tRNA(Ser) seleniumtransferase: selA (QAZ47_31300).
- Selenate => Adenylyl selenate. ATP + Selenate <=> Diphosphate + Adenylyl selenate (R04929, EC 2.7.7.4). Catalysed by bifunctional enzyme CysN/CysC: cysN (QAZ47_27845); sulfate adenylyltransferase subunit 2: cysD (QAZ47_27850).
- L-Selenomethionine => Selenomethionyl-tRNA(Met). ATP + L-Selenomethionine + tRNA(Met) <=> AMP + Diphosphate + Selenomethionyl-tRNA(Met) (R04773, EC 6.1.1.10). Catalysed by methionyl-tRNA synthetase: metG (QAZ47_21405).
